EMBL GEMs Streptococcus equinus AG46: Pyrimidine metabolism
Organism: Streptococcus equinus AG46
3 reactions and 2 genes.
The model file names no subsystems; reactions are grouped by the subsystem or pathway that their identifiers have in BiGG, VMH, KEGG or MetaCyc, so a group may be only a fragment of its pathway.

1. DCMP deaminase, EC 3.5.4.12
   DCMP + H+ + H2O ⇌ DUMP + Ammonium  (cytosol)
   Genes: ACN0NP_RS03180 [WP_021143082_1]

2. ITP:cytidine 5'-phosphotransferase, EC 2.7.1.48
   Cytidine + ITP → CMP + H+ + IDP  (cytosol)
   Genes: WP_021141966.1

3. Uridine kinase (ITP:Uridine), EC 2.7.1.48
   ITP + Uridine → H+ + IDP + UMP  (cytosol)
   Genes: WP_021141966.1